A KEGG organism pathway
Organism: Saccharolobus islandicus L.S.2.15 (Prokaryotes > Archaea > Thermoproteota > Saccharolobus)
Projected from a reference pathway through KEGG orthologs, so not all of it need apply to this organism.

[Reactions]
  Crotonoyl-CoA => (S)-3-Hydroxybutanoyl-CoA. (S)-3-Hydroxybutanoyl-CoA <=> Crotonoyl-CoA + H2O (R03026, EC 4.2.1.17). Catalysed by enoyl-CoA hydratase: LS215_2850.
  Acetoacetyl-CoA => Acetyl-CoA. 2 Acetyl-CoA <=> CoA + Acetoacetyl-CoA (R00238, EC 2.3.1.9). Catalysed by acetyl-CoA C-acetyltransferase: LS215_0204, LS215_0791, LS215_0943, LS215_0944, LS215_1694, LS215_2607, LS215_2780, LS215_2849.
  Enzyme N6-(dihydrolipoyl)lysine => Enzyme N6-(lipoyl)lysine. Enzyme N6-(dihydrolipoyl)lysine + NAD+ <=> Enzyme N6-(lipoyl)lysine + NADH + H+ (R07618, EC 1.8.1.4). Catalysed by dihydrolipoyl dehydrogenase: LS215_0778, LS215_1202, LS215_2910.

Name of this pathway: Lysine degradation - Saccharolobus islandicus L.S.2.15
KEGG pathway sis00310
Class: Metabolism > Amino acid metabolism
